Biosynthesis of various plant secondary metabolites - Lacticaseibacillus paracasei N1115
KEGG pathway lpq00999
Organism: Lacticaseibacillus paracasei N1115 (Prokaryotes > Bacteria > Bacilli > Lacticaseibacillus)
The steps and any description are KEGG's general ones. This genome's genes are matched to them by orthology.
Class: Metabolism > Biosynthesis of other secondary metabolites

## Reactions
* L-Methionine => S-Adenosyl-L-methionine. Orthophosphate + Diphosphate + S-Adenosyl-L-methionine <=> ATP + L-Methionine + H2O (R00177, EC 2.5.1.6). Catalysed by S-adenosylmethionine synthetase: AF91_09785.
* cis-beta-D-Glucosyl-2-hydroxycinnamate => cis-2-Hydroxycinnamate. cis-beta-D-Glucosyl-2-hydroxycinnamate + H2O <=> cis-2-Hydroxycinnamate + D-Glucose (R04998, EC 3.2.1.21). Catalysed by beta-glucosidase: AF91_02535.
